Citrate cycle (TCA cycle) in Loigolactobacillus coryniformis subsp. coryniformis KCTC 3167 = DSM 20001
Subsystem of Lactobacillus coryniformis subsp. coryniformis KCTC 3167 (Tjmoutinho/Lactobacillus), a genome-scale metabolic model of Loigolactobacillus coryniformis subsp. coryniformis KCTC 3167 = DSM 20001. It holds 6 reactions and 5 genes.
The model file names no subsystems; reactions are grouped by the subsystem or pathway that their identifiers have in BiGG, VMH, KEGG or MetaCyc, so a group may be only a fragment of its pathway.

reaction | equation | compartment | EC | gene rule | PMID
(S)-malate hydro-lyase (fumarate-forming) | L-Malate <-> H2O + Fumarate | cytosol | 4.2.1.2 | 913848_._3_._peg_._1024 | -
Isocitrate:NADP+ oxidoreductase (decarboxylating) | NADP + Isocitrate <-> NADPH + H+ + Oxalosuccinate | cytosol | 1.1.1.42 | 913848_._3_._peg_._206 | -
oxalosuccinate carboxy-lyase (2-oxoglutarate-forming) | H+ + Oxalosuccinate -> CO2 + 2-Oxoglutarate | cytosol | 1.1.1.42, 4.1.1.- | 913848_._3_._peg_._206 | -
isocitrate hydro-lyase (cis-aconitate-forming) | Isocitrate <-> H2O + cis-Aconitate | cytosol | 4.2.1.3 | 913848_._3_._peg_._204 | -
citrate hydro-lyase (cis-aconitate-forming) | Citrate <-> H2O + cis-Aconitate | cytosol | 4.2.1.3, 4.2.1.4 | 913848_._3_._peg_._204 | -
acetyl-CoA:oxaloacetate C-acetyltransferase (thioester-hydrolysing) | H2O + Acetyl-CoA + Oxaloacetate -> CoA + H+ + Citrate | cytosol | 2.3.3.1, 2.3.3.16, 2.3.3.3 | 913848_._3_._peg_._205 or 913848_._3_._peg_._1966 | -

Genes: 913848_._3_._peg_._206, 913848_._3_._peg_._1024, 913848_._3_._peg_._204, 913848_._3_._peg_._205, 913848_._3_._peg_._1966